UTI89 (AuReMe/MeneVal): UMP biosynthesis II
Organism: an organism or community that the file does not name
7 reactions and 22 genes.

1. dihydroorotase (DIHYDROOROT-RXN)
   (S)-dihydroorotate + H2O <-> H+ + N-carbamoyl-L-aspartate  (cytosol)
   Genes: UTI89_C1187

2. of aspartatetranscarbamylase, catalytic subunit and aspartate-carbamoyltransferase (ASPCARBTRANS-RXN)
   L-aspartate + carbamoyl phosphate <-> H+ + phosphate + N-carbamoyl-L-aspartate  (cytosol)
   Genes: (UTI89_C3255) or (UTI89_C4851) or (UTI89_C4850) or (UTI89_C0037)

3. imidazole glycerol phosphate synthase holoenzyme (GLUTAMIN-RXN)
   L-glutamine + H2O -> L-glutamate + ammonium  (cytosol)
   Genes: (UTI89_C3649) or (UTI89_C2298) or (UTI89_C2296) or (UTI89_C3149) or (UTI89_C3650) or (UTI89_C2825) or (UTI89_C1743) or (UTI89_C0516) or (UTI89_C0036) or (UTI89_C0668) or (UTI89_C0037) or (UTI89_C2794) or (UTI89_C2419) or (UTI89_C3271)

4. orotate phosphoribosyltransferase (OROPRIBTRANS-RXN)
   orotidine 5'-phosphate + diphosphate <-> 5-phospho-α-D-ribose 1-diphosphate + orotate  (cytosol)
   Genes: UTI89_C4186

5. orotidine-5'-phosphate decarboxylase (OROTPDECARB-RXN)
   H+ + orotidine 5'-phosphate -> CO2 + UMP  (cytosol)
   Genes: (UTI89_C1552) or (UTI89_C4796)

6. carbamoyl-phosphate synthase (RXN-13202)
   2 ATP + hydrogencarbonate + ammonium -> 2 ADP + phosphate + carbamoyl phosphate + 2 H+  (cytosol)
   Genes: (UTI89_C0037) or (UTI89_C0036)

7. dihydroorotate dehydrogenase (RXN-9929)
   fumarate + (S)-dihydroorotate -> orotate + succinate  (cytosol)
   Genes: (UTI89_C1010) or (UTI89_C1187)